# Tyrosine metabolism - Halomonas sp. FeN2
KEGG pathway hafn00350
Organism: Halomonas sp. FeN2 (Prokaryotes > Bacteria > other Gammaproteobacteria > Halomonas)
Derived from the reference map by orthology, which does not show that the pathway is active here.
Only part of this genome's gene assignments is listed here.
Class: Metabolism > Amino acid metabolism

[Tyrosine degradation, tyrosine => homogentisate (module M00044, partly present)]
1) L-Tyrosine <=> 3-(4-Hydroxyphenyl)pyruvate. L-Tyrosine + 2-Oxoglutarate <=> 3-(4-Hydroxyphenyl)pyruvate + L-Glutamate (R00734, EC 2.6.1.1, 2.6.1.9). Catalysed by aspartate aminotransferase: KF947_21680; histidinol-phosphate aminotransferase: KF947_06960, KF947_15040.
2) 3-(4-Hydroxyphenyl)pyruvate => Homogentisate. 3-(4-Hydroxyphenyl)pyruvate + Oxygen <=> Homogentisate + CO2 (R02521, EC 1.13.11.27). Catalysed by 4-hydroxyphenylpyruvate dioxygenase: hppD (KF947_09470).
3) Homogentisate => 4-Maleylacetoacetate. Homogentisate + Oxygen <=> 4-Maleylacetoacetate (R02519, EC 1.13.11.5). Catalysed by homogentisate 1,2-dioxygenase: hmgA (KF947_09430).
4) 4-Maleylacetoacetate <=> 4-Fumarylacetoacetate (R03181, EC 5.2.1.2). Catalysed by maleylacetoacetate isomerase: maiA (KF947_09440).
5) 4-Fumarylacetoacetate => Acetoacetate + Fumarate. Acetoacetate + Fumarate <=> 4-Fumarylacetoacetate + H2O (R01364, EC 3.7.1.2). Catalysed by fumarylacetoacetate (FAA) hydrolase: KF947_09435.

[Homoprotocatechuate degradation, homoprotocatechuate => 2-oxohept-3-enedioate (module M00533, partly present)]
1) 3,4-Dihydroxyphenylacetate <=> 2-Hydroxy-5-carboxymethylmuconate semialdehyde. 3,4-Dihydroxyphenylacetate + Oxygen <=> 2-Hydroxy-5-carboxymethylmuconate semialdehyde (R03303, EC 1.13.11.15). Catalysed by 3,4-dihydroxyphenylacetate 2,3-dioxygenase: hpaD (KF947_09165).
2) 2-Hydroxy-5-carboxymethylmuconate semialdehyde <=> 5-Carboxymethyl-2-hydroxymuconate. 2-Hydroxy-5-carboxymethylmuconate semialdehyde + NAD+ + H2O <=> 5-Carboxymethyl-2-hydroxymuconate + NADH + H+ (R04418, EC 1.2.1.60). Catalysed by 5-carboxymethyl-2-hydroxymuconic-semialdehyde dehydrogenase: hpaE (KF947_09140).
3) 5-Carboxymethyl-2-hydroxymuconate <=> 5-Carboxy-2-oxohept-3-enedioate (R04379, EC 5.3.3.10). Catalysed by 5-carboxymethyl-2-hydroxymuconate isomerase: KF947_09135.
4) 5-Carboxy-2-oxohept-3-enedioate => 2-Hydroxyhepta-2,4-dienedioate. Reaction R04380.
5) 2-Hydroxyhepta-2,4-dienedioate <=> 2-Oxohept-3-enedioate. Reaction R04134.

[Further reactions]
- 3,4-Dihydroxyphenylacetaldehyde => 3,4-Dihydroxyphenylacetate. 3,4-Dihydroxyphenylacetaldehyde + NAD+ + H2O <=> 3,4-Dihydroxyphenylacetate + NADH + H+ (R03300, EC 1.2.1.39). Catalysed by phenylacetaldehyde dehydrogenase: KF947_09105, KF947_09310.
- 4-Hydroxyphenylacetaldehyde <=> 4-Hydroxyphenylacetate. 4-Hydroxyphenylacetaldehyde + NAD+ + H2O <=> 4-Hydroxyphenylacetate + NADH + H+ (R02695, EC 1.2.1.39). Catalysed by phenylacetaldehyde dehydrogenase: KF947_09105, KF947_09310.
- 4-Hydroxyphenylacetaldehyde => 4-Hydroxyphenylethanol. 4-Hydroxyphenylethanol + NAD+ <=> 4-Hydroxyphenylacetaldehyde + NADH + H+ (R04304, EC 1.1.1.90). Catalysed by aryl-alcohol dehydrogenase: KF947_10675.
- 2,4-Dihydroxyhept-2-enedioate => Succinate semialdehyde. Succinate semialdehyde + Pyruvate <=> 2,4-Dihydroxyhept-2-enedioate (R01647, EC 4.1.2.52). Catalysed by 4-hydroxy-2-oxoheptanedioate aldolase: hpaI (KF947_09170), KF947_16765.
- Succinate semialdehyde => Succinate. Succinate semialdehyde + NAD+ + H2O <=> Succinate + NADH + H+ (R00713, EC 1.2.1.16). Catalysed by succinate-semialdehyde dehydrogenase / glutarate-semialdehyde dehydrogenase: KF947_04905, KF947_08215, gabD (KF947_09175), KF947_21425.
- Succinate semialdehyde => Succinate. Succinate semialdehyde + NADP+ + H2O <=> Succinate + NADPH + H+ (R00714, EC 1.2.1.16, 1.2.1.79). Catalysed by succinate-semialdehyde dehydrogenase / glutarate-semialdehyde dehydrogenase: KF947_04905, KF947_08215, gabD, KF947_21425.
- 3,4-Dihydroxyphenylethyleneglycol <=> 3,4-Dihydroxymandelaldehyde. 3,4-Dihydroxyphenylethyleneglycol + NAD+ <=> 3,4-Dihydroxymandelaldehyde + NADH + H+ (R04880, EC 1.1.1.1). Catalysed by alcohol dehydrogenase: KF947_11245; S-(hydroxymethyl)glutathione dehydrogenase / alcohol dehydrogenase: KF947_05340; alcohol dehydrogenase, propanol-preferring: adhP (KF947_05895).
